KBase model GCF_001652485.1, a genome-scale metabolic model of Brucella pseudogrignonensis: subsystems with one or two reactions
The model file names no subsystems; reactions are grouped by the subsystem or pathway that their identifiers have in BiGG, VMH, KEGG or MetaCyc, so a group may be only a fragment of its pathway.

Benzoate degradation
- NADP + (S)-3-Hydroxybutyryl-CoA <-> NADPH + H+ + Acetoacetyl-CoA in the cytosol. (S)-3-Hydroxybutanoyl-CoA:NADP+ oxidoreductase (EC 1.1.1.157), encoded by A8A54_RS16715 and A8A54_RS12090.
- H2O + 3-oxoadipate-enol-lactone -> H+ + 3-Oxoadipate in the cytosol. 4-Carboxymethylbut-3-en-4-olide enol-lactonohydrolase (EC 3.1.1.24), encoded by A8A54_RS19210.

Cysteine Metabolism
- H2O + ATP + GTP + Sulfate <-> Phosphate + PPi + GDP + H+ + APS in the cytosol. Sulfate adenyltransferase, encoded by A8A54_RS00700 and A8A54_RS00705.
- H2S2O3 + O-Acetyl-L-serine + trdrd -> Acetate + H+ + Sulfite + L-Cysteine + trdox in the cytosol. O3-acetyl-L-serine:thiosulfate 2-amino-2-carboxyethyltransferase (reducing, L-cysteine-forming) (EC 2.5.1.47, 2.5.1.49), encoded by A8A54_RS16710 and A8A54_RS13650.

glycerol-3-phosphate to cytochrome bo oxidase electron transfer
- Glycerol-3-phosphate + Ubiquinone-8 -> Glycerone-phosphate + Ubiquinol-8 in the cytosol. sn-glycerol 3-phosphate:ubiquinone-8 oxidoreductase (EC 1.1.5.3, 1.1.99.5), encoded by A8A54_RS00745.
- Glycerol-3-phosphate + 2-Demethylmenaquinone 8 -> Glycerone-phosphate + 2-Demethylmenaquinol 8 in the cytosol. anaerobic glycerol-3-phosphate dehydrogenase (EC 1.1.5.3, 1.1.99.5), encoded by A8A54_RS00745.

(aminomethyl)phosphonate degradation
- H2O + PPi -> 2 Phosphate + H+ in the cytosol. diphosphate phosphohydrolase (EC 3.6.1.1), encoded by A8A54_RS16850 and A8A54_RS08600.

Polycyclic aromatic hydrocarbon degradation
- NADH + O2 + 2 H+ + 1-Hydroxy-2-naphthoate -> H2O + NAD + CO2 + 1,2-Naphthalenediol in the cytosol. 1-hydroxy-2-naphthoate,NADH:oxygen oxidoreductase (2-hydroxylating, decarboxylating) (EC 1.14.13.1, 1.14.13.135), encoded by A8A54_RS03245.

Transport, Vacuolar
- H2O [cytosol] -> H2O [extracellular space]. H2Ot5, no gene assigned.
- L-Lysine [cytosol] + H+ [extracellular space] <-> L-Lysine [extracellular space] + H+ [cytosol]. L-lysine transport out via proton antiport reversible, encoded by A8A54_RS09790 and A8A54_RS19320 and A8A54_RS19745 and A8A54_RS06470.

Purine and Pyrimidine Biosynthesis
- S-Dihydroorotate + Menaquinone 8 -> Orotate + Menaquinol 8 in the cytosol. dihydroorotic acid (menaquinone-8) (EC 1.3.3.1), encoded by A8A54_RS01280.

Methane metabolism
- H2O + D-fructose-1,6-bisphosphate -> Phosphate + D-fructose-6-phosphate in the cytosol. D-Fructose-1,6-bisphosphate 1-phosphohydrolase (EC 3.1.3.11), encoded by A8A54_RS05950 or A8A54_RS12235.
- D-fructose-1,6-bisphosphate <-> Glycerone-phosphate + Glyceraldehyde3-phosphate in the cytosol. D-fructose-1,6-bisphosphate D-glyceraldehyde-3-phosphate-lyase (glycerone-phosphate-forming) (EC 4.1.2.13), encoded by A8A54_RS12240 or A8A54_RS08845.

poly(ribitol phosphate) wall teichoic acid biosynthesis I (B. subtilis)
- UDP-N-acetyl-D-mannosamine + Undecaprenyl diphospho N-acetyl-glucosamine <-> UDP + N-Acetyl-beta-D-mannosaminyl-1,4-N-acetyl-D- glucosaminyldiphosphoundecaprenol in the cytosol. UDP-N-acetyl-D-mannosamine:N-acetyl-beta-D-glucosaminyldiphosphoundecaprenol beta-1,4-N-acetylmannosaminyltransferase (EC 2.4.1.187), encoded by A8A54_RS11625.

Cyanoamino acid metabolism
- L-Glutamate + L-3-Cyanoalanine <-> H2O + gamma-Glutamyl-beta-cyanoalanine in the cytosol. (5-Glutamyl)-peptide:amino-acid 5-glutamyltransferase (EC 2.3.2.2), encoded by A8A54_RS21635 and A8A54_RS16450.

Vitamin B12 metabolism
- 0.5 O2 + H+ + Precorrin 3A <-> Precorrin 3B in the cytosol. Precorrin 3A + Oxygen <=> Precorrin 3B, encoded by A8A54_RS06055.

glycerol degradation I
- Glycerol [cytosol] <-> Glycerol [extracellular space]. glycerol transport in/out via diffusion reversible, encoded by A8A54_RS09245.

superpathway of phospholipid biosynthesis I (bacteria)
- Glycerol-3-phosphate + strcoa -> CoA + 1-octadecanoyl-sn-glycerol 3-phosphate in the cytosol. acyl-CoA:sn-glycerol-3-phosphate 1-O-acyltransferase (EC 2.3.1.15), encoded by A8A54_RS13075 and A8A54_RS03370.

Carbon fixation in photosynthetic organisms
- Sedoheptulose 1,7-bisphosphate <-> Glycerone-phosphate + D-Erythrose4-phosphate in the cytosol. Sedoheptulose 1,7-bisphosphate D-glyceraldehyde-3-phosphate-lyase (EC 4.1.2.-, 4.1.2.13), encoded by A8A54_RS12240 or A8A54_RS08845.
- D-fructose-6-phosphate + Glyceraldehyde3-phosphate <-> D-Xylulose5-phosphate + D-Erythrose4-phosphate in the cytosol. D-Fructose 6-phosphate:D-glyceraldehyde-3-phosphate glycolaldehyde transferase (EC 2.2.1.1), encoded by A8A54_RS08820.

Peptidoglycan Metabolism
- ATP + NH3 + Undecaprenyl-diphospho-N-acetylmuramoyl-(N-acetylglucosamine)-L-alanyl-D-glutamyl-L-lysyl-D-alanyl-D-alanine -> ADP + Phosphate + H+ + Undecaprenyl-diphospho-N-acetylmuramoyl-(N-acetylglucosamine)-L-alanyl-D-glutaminyl-L-lysyl-D-alanyl-D-alanine in the cytosol. Undecaprenyl-diphospho-N-acetylmuramoyl-(N-acetylglucosamine)- (EC 6.3.1.2), encoded by A8A54_RS04635.

Aminobenzoate degradation
- H2O + Benzamide -> NH3 + Benzoate in the cytosol. Acylamide aminohydrolase (EC 3.5.1.4), encoded by A8A54_RS16635.
- H2O + 4-Nitrophenyl phosphate -> Phosphate + PNP in the cytosol. 4-Nitrophenyl phosphate phosphohydrolase (EC 3.1.3.1, 3.1.3.2, 3.1.3.41), encoded by A8A54_RS10980.

Transport, Outer Membrane Porin
- fe3 [extracellular space] -> fe3 [cytosol]. FE3t4, encoded by A8A54_RS14765 and A8A54_RS14755 and A8A54_RS14760.
- K+ [extracellular space] <-> K+ [cytosol]. Potassium uptake (EC 1.A.1.-.-), encoded by A8A54_RS06240.

Lipoic acid metabolism
- ATP + Lipoate <-> PPi + Lipoyl-AMP in the cytosol. ATP:lipoate adenylyltransferase (EC 2.7.7.63), encoded by A8A54_RS04340 and A8A54_RS20595.

superoxide radicals degradation
- 2 H+ + 2 O2- -> O2 + H2O2 in the cytosol. Superoxide:superoxide oxidoreductase (EC 1.15.1.1), encoded by A8A54_RS02460 or A8A54_RS14645.

superpathway of chorismate metabolism
- H2O + GTP -> Formate + H+ + 7,8-Dihydroneopterin 3'-triphosphate in the cytosol. GTP 7,8-8,9-dihydrolase (EC 3.5.4.16), encoded by A8A54_RS04955.
- 1-4-Dihydroxy-2-naphthoate + Farnesylfarnesylgeraniol -> CO2 + PPi + 2-Demethylmenaquinol 8 in the cytosol. 1,4-dihydroxy-2-naphthoate octaprenyltransferase (EC 2.5.1.74), no gene assigned.

choline-O-sulfate degradation
- H2O + Choline sulfate -> Sulfate + H+ + Choline in the cytosol. Choline sulfate sulfohydrolase (EC 3.1.6.6), encoded by A8A54_RS14205.

Lysine degradation
- 2-Oxo-6-aminocaproate -> H2O + H+ + delta1-Piperideine-2-carboxylate in the cytosol. 6-Amino-2-oxohexanoate cyclation, no gene assigned.
- NADH + H+ + Crotonyl-CoA -> NAD + Butyryl-CoA in the cytosol. Butanoyl-CoA:(acceptor) 2,3-oxidoreductase (EC 1.3.1.44, 1.3.8.1), encoded by A8A54_RS12080 and A8A54_RS06195.

Butanoate metabolism
- Acetate + Butyryl-CoA <-> Acetyl-CoA + Butyrate in the cytosol. Butanoyl-CoA:acetate CoA-transferase (EC 2.8.3.8), encoded by A8A54_RS17335.
- ATP + CoA + Acetoacetate -> PPi + AMP + H+ + Acetoacetyl-CoA in the cytosol. Acetoacetate:CoA ligase (AMP-forming) (EC 6.2.1.16), encoded by A8A54_RS16090 and A8A54_RS18360 and A8A54_RS01185.

Starch and sucrose metabolism
- H2O + Trehalose 6-phosphate -> Phosphate + TRHL in the cytosol. Trehalose-6-phosphate phosphohydrolase (EC 3.1.3.12), encoded by A8A54_RS23265.
- CTP + Glucose-1-phosphate <-> PPi + CDP-glucose in the cytosol. CTP:alpha-D-glucose-1-phosphate cytidylyltransferase (EC 2.7.7.33), encoded by A8A54_RS19780.

Citric Acid Cycle
- Fumarate + Menaquinol 8 <-> Succinate + Menaquinone 8 in the cytosol. fumarate reductase (EC 1.3.99.1), encoded by A8A54_RS17025 or (A8A54_RS17030 and A8A54_RS17035) or (A8A54_RS17025 and A8A54_RS17020).
- Fumarate + 2-Demethylmenaquinol 8 <-> Succinate + 2-Demethylmenaquinone 8 in the cytosol. fumarate reductase (EC 1.3.99.1), encoded by A8A54_RS17025 or (A8A54_RS17030 and A8A54_RS17035) or (A8A54_RS17025 and A8A54_RS17020).

Taurine and hypotaurine metabolism
- Phosphate + Acetyl-CoA <-> CoA + Acetylphosphate in the cytosol. acetyl-CoA:phosphate acetyltransferase (EC 2.3.1.8), encoded by A8A54_RS15865 and A8A54_RS18615.

Dioxin degradation
- NADH + O2 + 2 H+ + SALC -> H2O + NAD + CO2 + Catechol in the cytosol. salicylate,NADH:oxygen oxidoreductase (1-hydroxylating, decarboxylating) (EC 1.14.13.1), encoded by A8A54_RS03245.

Oxidoreduction of electron transfer metabolites
- NADH [cytosol] + 4.5 H+ [cytosol] + Ubiquinone-8 [cytosol] <-> NAD [cytosol] + 3.5 H+ [extracellular space] + Ubiquinol-8 [cytosol]. NADH dehydrogenase (ubiquinone-8 & 3.5 protons) (EC 1.6.5.3), encoded by A8A54_RS03640 and A8A54_RS03580 and A8A54_RS03605 and A8A54_RS03625 and A8A54_RS03645 and A8A54_RS03595 and A8A54_RS03620 and A8A54_RS03615 and A8A54_RS03600 and A8A54_RS03610 and A8A54_RS03585 and A8A54_RS03635 and A8A54_RS03590 and A8A54_RS03630.

rubber biosynthesis
- Isopentenyldiphosphate + Farnesyldiphosphate -> PPi + H+ + trans,trans,cis-Geranylgeranyl diphosphate in the cytosol. Farnesyl diphosphate:Isopentenyl diphosphate farnesyl cistransferase (EC 2.5.1.-), encoded by A8A54_RS05395.

Alanine and Aspartate Metabolism
- H2O + FAD + H+ + D-Alanine <-> NH3 + Pyruvate + FADH2 in the cytosol. D-Amino acid dehydrogenase (EC 1.4.99.1), encoded by A8A54_RS14325 and A8A54_RS07720 and A8A54_RS09115 and A8A54_RS12980.

heterolactic fermentation
- NAD + 6-Phospho-D-gluconate <-> NADH + CO2 + D-Ribulose5-phosphate in the cytosol. rxn11040 (EC 1.1.1.343, 1.1.1.44), encoded by A8A54_RS11660.

ATP biosynthesis
- ADP [cytosol] + Phosphate [cytosol] + 4 H+ [extracellular space] <-> H2O [cytosol] + ATP [cytosol] + 3 H+ [cytosol]. F(1)-ATPase (EC 3.6.3.14, 7.1.2.2), encoded by A8A54_RS09140 and A8A54_RS01705 and A8A54_RS09135 and A8A54_RS09145 and A8A54_RS09150 and A8A54_RS09155.

adenosylcobalamin biosynthesis II (aerobic)
- S-Adenosyl-L-methionine + UroporphyrinogenIII <-> S-Adenosyl-homocysteine + H+ + Precorrin 1 in the cytosol. S-adenosyl-L-methionine:uroporphyrinogen-III C-methyltransferase (EC 2.1.1.107), encoded by A8A54_RS00640 and A8A54_RS06110.
- S-Adenosyl-L-methionine + Precorrin 1 <-> S-Adenosyl-homocysteine + Precorrin 2 in the cytosol. S-adenosyl-L-methionine:precorrin-1 C-methyltransferase (EC 2.1.1.107), encoded by A8A54_RS00640 and A8A54_RS06110.

aerobic respiration I (cytochrome c)
- NADH + H+ + Ubiquinone-8 -> NAD + Ubiquinol-8 in the cytosol. dihydronicotinamide adenine dinucleotide-coenzyme Q reductase (EC 1.6.5.2, 1.6.5.3, 1.6.5.9), encoded by A8A54_RS14110.
- Succinate + Ubiquinone-8 <-> Fumarate + Ubiquinol-8 in the cytosol. fumarate reductase complex (i.e. FRD, involved in anaerobic respiration, repressed in aerobic respiration) (EC 1.3.5.1, 1.3.99.1), encoded by A8A54_RS17025 or (A8A54_RS17030 and A8A54_RS17035) or (A8A54_RS17025 and A8A54_RS17020).

acetoin degradation
- NAD + CoA + ACTN <-> NADH + Acetyl-CoA + H+ + Acetaldehyde in the cytosol. acetyl-CoA:acetoin O-acetyltransferase (EC 2.3.1.190), encoded by A8A54_RS15695 and A8A54_RS12875 and A8A54_RS15700 and A8A54_RS12865 and A8A54_RS12870.

Synthesis and degradation of ketone bodies
- NAD + (R)-3-Hydroxybutanoate <-> NADH + H+ + Acetoacetate in the cytosol. (R)-3-Hydroxybutanoate:NAD+ oxidoreductase (EC 1.1.1.30), encoded by A8A54_RS09055.
- HMG-CoA <-> Acetyl-CoA + Acetoacetate in the cytosol. (S)-3-hydroxy-3-methylglutaryl-CoA acetoacetate-lyase (acetyl-CoA-forming) (EC 4.1.3.4), encoded by A8A54_RS18380.

enterobacterial common antigen biosynthesis
- UDP-N-acetylglucosamine + Undecaprenylphosphate <-> UMP + Undecaprenyl diphospho N-acetyl-glucosamine in the cytosol. UDP-N-acetyl-D-glucosamine:undecaprenyl-phosphate N-acetyl-D-glucosamine phosphotransferase (EC 2.7.8.33), encoded by A8A54_RS19835.

pyruvate to cytochrome bo oxidase electron transfer
- H2O + Pyruvate + Ubiquinone-8 -> CO2 + Acetate + Ubiquinol-8 in the cytosol. pyruvic (cytochrome b1) dehydrogenase (EC 1.2.2.2, 1.2.5.1), encoded by A8A54_RS17575.

long-chain fatty acid activation
- ATP + CoA + ocdca -> PPi + AMP + H+ + strcoa in the cytosol. acyl-coenzyme A ligase (EC 6.2.1.3), encoded by A8A54_RS16090 and A8A54_RS01185.
- ATP + CoA + Myristic acid -> PPi + AMP + H+ + Myristoyl-CoA in the cytosol. acyl-coenzyme A ligase (EC 6.2.1.3), encoded by A8A54_RS16090 and A8A54_RS01185.

Methionine and cysteine metabolism
- Succinate + H+ + Cystathionine <-> L-Cysteine + O-Succinyl-L-homoserine in the cytosol. O-Succinyl-L-homoserine succinate-lyase (adding cysteine) (EC 2.5.1.48), encoded by A8A54_RS01095 and A8A54_RS16700.

L-valine degradation I
- FADH2 + Methacrylyl-CoA -> FAD + H+ + Isobutyryl-CoA in the cytosol. isobutyryl-CoA dehydrogenase (EC 1.3.8.-), encoded by A8A54_RS19025.

Valine, leucine, and isoleucine metabolism
- NAD + 3-Hydroxyisobutyrate <-> NADH + H+ + 3-Oxo-2-methylpropanoate in the cytosol. 3-Hydroxy-2-methylpropanoate:NAD+ oxidoreductase (EC 1.1.1.31), encoded by (A8A54_RS06200 and A8A54_RS16155) or (A8A54_RS15280 and A8A54_RS07895 and A8A54_RS12090).

Carbon fixation pathways in prokaryotes
- Fumarate + FADH2 -> FAD + Succinate + H+ in the cytosol. Succinate:(acceptor) oxidoreductase (EC 1.3.99.1), encoded by A8A54_RS17035 or A8A54_RS17030 or (A8A54_RS17025 and A8A54_RS17020).

superpathway of cytosolic glycolysis (plants), pyruvate dehydrogenase and TCA cycle
- NAD + CoA + 2-Oxoglutarate <-> NADH + CO2 + Succinyl-CoA in the cytosol. 2-Oxoglutarate dehydrogenase complex (EC 1.2.1.M9, 1.2.4.2, 1.8.1.4), encoded by A8A54_RS17120 or A8A54_RS17095 or A8A54_RS17115.

Channel-type facilitator
- H+ [extracellular space] + K+ [cytosol] <-> H+ [cytosol] + K+ [extracellular space]. potassium transport out via proton antiport (EC 2.A.37.-.-), encoded by A8A54_RS07060 or A8A54_RS05180.

Styrene degradation
- H2O + Acrylamide -> NH3 + Acrylate in the cytosol. AMID5 (EC 3.5.1.4), encoded by A8A54_RS16635.

trehalose biosynthesis I
- UDP-glucose + D-glucose-6-phosphate <-> UDP + Trehalose 6-phosphate in the cytosol. UDPglucose:D-glucose-6-phosphate 1-alpha-D-glucosyltransferase (EC 2.4.1.15), encoded by A8A54_RS23260.

Inositol Metabolism
- H2O + DKDI -> H+ + DKH in the cytosol. rxn03931 (EC 3.7.1.-), encoded by A8A54_RS14700.

Nucleotide Metabolism
- AMP + Triphosphate <-> ADP + PPi in the cytosol. adenylate kinase (Inorganic triphosphate), encoded by A8A54_RS05670.

arsenic detoxification (mammals)
- Arsenite [cytosol] <-> Arsenite [extracellular space]. arsenite transporter via uniport, encoded by A8A54_RS23275.

superpathway of histidine, purine, and pyrimidine biosynthesis
- S-Dihydroorotate + Ubiquinone-8 -> Orotate + Ubiquinol-8 in the cytosol. (S)-dihydroorotate:quinone oxidoreductase (EC 1.3.3.1, 1.3.5.2), encoded by A8A54_RS01280.

Respiration
- NADP + H+ + Reducedferredoxin <-> NADPH + Oxidizedferredoxin in the cytosol. Ferredoxin:NADP+ oxidoreductase (EC 1.18.1.2), encoded by A8A54_RS01415.

Alternate Carbon
- S-Adenosyl-L-methionine + trans-Aconitate <-> S-Adenosyl-homocysteine + (E)-3-(Methoxycarbonyl)pent-2-enedioate in the cytosol. S-adenosyl-L-methionine:(E)-prop-1-ene-1,2,3-tricarboxylate 2'-O-methyltransferase (EC 2.1.1.144), encoded by A8A54_RS06815.

pentose phosphate pathway (oxidative branch) I
- NADP + D-glucose-6-phosphate <-> NADPH + H+ + 6-phospho-D-glucono-1-5-lactone in the cytosol. D-glucose-6-phosphate:NADP+ 1-oxidoreductase (EC 1.1.1.363, 1.1.1.49), encoded by A8A54_RS15175.

Fatty acid activation
- ATP + CoA + octadecenoate -> PPi + AMP + Octadecenoyl-CoA in the cytosol. fatty-acid--CoA ligase (octadecenoate), encoded by A8A54_RS16090 and A8A54_RS01185.

Lipid A-core biosynthesis (E. coli K-12)
- 3 H+ + kdo2-lipid a + ADP-L-glycero-D-manno-heptose -> ADP + heptosyl-kdo2-lipidA in the cytosol. heptosyltransferase I (LPS core synthesis) (EC 2.4.-.-), no gene assigned.
- ADP-L-glycero-D-manno-heptose + heptosyl-kdo2-lipidA -> ADP + heptosyl-heptosyl-kdo2-lipidA in the cytosol. heptosyltransferase II (LPS core synthesis) (EC 2.-.-.-), no gene assigned.

Teichoic acid biosynthesis
- Isopentenyldiphosphate + all-trans-Hexaprenyl diphosphate -> PPi + H+ + all-trans-Heptaprenyl diphosphate in the cytosol. trans-hexaprenyltranstransferase (EC 2.5.1.-, 2.5.1.30), no gene assigned.

Threonine and Lysine Metabolism
- NADPH + NH3 + 2 H+ + tetrahydrodipicolinate -> NADP + meso-2,6-Diaminopimelate in the cytosol. diaminopimelate dehydrogenase, no gene assigned.

Fatty acid synthesis
- 15 NADPH + Acetyl-CoA + 22 H+ + 8 Malonyl-CoA -> 7 H2O + 15 NADP + 9 CoA + 8 CO2 + octadecenoate in the cytosol. b-ketoacyl synthetase (n-C18:1), no gene assigned.

Lipids
- 12 NADPH + Acetyl-CoA + 17 H+ + 6 Malonyl-CoA -> 5 H2O + 12 NADP + 7 CoA + 6 CO2 + Myristic acid in the cytosol. b-ketoacyl synthetase (n-C14:0), no gene assigned.

superpathway of (Kdo)2-lipid A biosynthesis
- D-Ribulose5-phosphate -> D-Arabinose5-phosphate in the cytosol. D-arabinose-5-phosphate aldose-ketose-isomerase (EC 5.3.1.13), no gene assigned.

L-lysine biosynthesis I
- Pyruvate + L-Aspartate4-semialdehyde -> 2 H2O + H+ + Dihydrodipicolinate in the cytosol. L-Aspartate-4-semialdehyde hydro-lyase (adding pyruvate and cyclizing) (EC 4.2.1.52), no gene assigned.